One subsystem of Imatm1 (ssbio/Alveolar-Macrophage), a genome-scale metabolic model of Homo sapiens: 13 reactions and 14 genes.

1. MAR03218, EC 1.3.8.7, 1.3.8.8, 1.3.8.9, 1.3.99.-
   (13Z)-docosenoyl-CoA + FAD -> FADH2 + trans,cis-2,13-docosadienoyl-CoA  (mitochondria)
   Genes: ACADVL or ACADL or ACADM or ACAD9

2. MAR03219, EC 4.2.1.17
   H2O + trans,cis-2,13-docosadienoyl-CoA -> 3(S)-hydroxy-13-cis-docosenoyl-CoA  (mitochondria)
   Genes: HADHA and EHHADH and ECHS1

3. MAR03220, EC 1.1.1.35, 1.1.1.211
   3(S)-hydroxy-13-cis-docosenoyl-CoA + NAD+ -> 3-oxo-13cis-docosenoyl-CoA + H+ + NADH  (mitochondria)
   Genes: HSD17B10 and HADHA and HADH

4. MAR03221, EC 2.3.1.16, 1.1.1.211
   3-oxo-13cis-docosenoyl-CoA + CoA -> (11Z)-eicosenoyl-CoA + acetyl-CoA  (mitochondria)
   Genes: HADHA and HADHB and ACAA2

5. MAR03222, EC 1.3.8.7, 1.3.8.8, 1.3.8.9, 1.3.99.-
   (11Z)-eicosenoyl-CoA + FAD -> FADH2 + trans,cis-2,11-eicosadienoyl-CoA  (mitochondria)
   Genes: ACADVL or ACADL or ACADM or ACAD9

6. MAR03223, EC 4.2.1.17
   H2O + trans,cis-2,11-eicosadienoyl-CoA -> 3(S)-hydroxy-11-cis-eicosenoyl-CoA  (mitochondria)
   Genes: HADHA and EHHADH and ECHS1

7. MAR03224, EC 1.1.1.35, 1.1.1.211
   3(S)-hydroxy-11-cis-eicosenoyl-CoA + NAD+ -> 3-oxo-11-cis-eicosenoyl-CoA + H+ + NADH  (mitochondria)
   Genes: HSD17B10 and HADHA and HADH

8. MAR03225, EC 2.3.1.16, 1.1.1.211
   3-oxo-11-cis-eicosenoyl-CoA + CoA -> acetyl-CoA + oleoyl-CoA  (mitochondria)
   Genes: HADHA and HADHB and ACAA2

9. MAR03234, EC 1.3.8.7, 1.3.8.8, 1.3.8.9, 1.3.99.-
   5-tetradecenoyl-CoA + FAD -> FADH2 + trans,cis-myristo-2,5-dienoyl-CoA  (mitochondria)
   Genes: ACADVL or ACADL or ACADM or ACAD9
   Evidence: PMID 1047780, 8973539, 11135616

10. MAR03235, EC 4.2.1.17
   H2O + trans,cis-myristo-2,5-dienoyl-CoA -> cis-(3S)-hydroxytetradec-5-enoyl-CoA  (mitochondria)
   Genes: HADHA and EHHADH and ECHS1
   Evidence: PMID 9568246, 7923814, 9920399, 10407780

11. MAR03236, EC 1.1.1.35, 1.1.1.211
   cis-(3S)-hydroxytetradec-5-enoyl-CoA + NAD+ -> 3-oxomyrist-5-enoyl-CoA + H+ + NADH  (mitochondria)
   Genes: HSD17B10 and HADHA and HADH
   Evidence: PMID 8319713, 11427448, 9920399, 7923814

12. MAR03237, EC 2.3.1.16, 1.1.1.211
   3-oxomyrist-5-enoyl-CoA + CoA -> (3Z)-dodecenoyl-CoA + acetyl-CoA  (mitochondria)
   Genes: HADHA and HADHB and ACAA2
   Evidence: PMID 9920399, 9568246, 7923814

13. 3-cis-Dodecenoyl-CoA delta3-cis-delta2-trans-isomerase, EC 5.3.3.8, 5.3.3.-
   (2E)-dodecenoyl-CoA <-> (3Z)-dodecenoyl-CoA  (mitochondria)
   Genes: ECH1 or ECI1 or ECI2
   Evidence: PMID 8486162

Subsystem: Beta oxidation of unsaturated fatty acids (n-9) (mitochondrial)